The Consensus Genome-Scale Metabolic Model of Yeast (hongzhonglu/digital_cell_course): Nicotinate and nicotinamide metabolism
Organism: Saccharomyces cerevisiae S288C
16 reactions and 17 genes.

1. NAD diphosphatase, EC 3.6.1.22
   H2O + NAD -> AMP + 2 H+ + NMN  (peroxisome)
   Genes: NPY1 [YGL067W]

2. NAD kinase, EC 2.7.1.23, 2.7.1.86
   ATP + NAD -> ADP + H+ + NADP(+)  (cytoplasm)
   Genes: YEF1 [YEL041W] or UTR1 [YJR049C]
   Evidence: PMID 15978040

3. NAD kinase, EC 2.7.1.23, 2.7.1.86
   ATP + NAD -> ADP + H+ + NADP(+)  (mitochondrion)
   Genes: YEF1 [YEL041W] or UTR1 [YJR049C] or POS5 [YPL188W]
   Evidence: PMID 15978040

4. NAD nucleosidase nuclear, EC 3.5.1.-
   H2O + NAD -> ADP-ribose + H+ + nicotinamide  (nucleus)
   Genes: SIR2 [YDL042C] or HST4 [YDR191W] or HST1 [YOL068C] or HST3 [YOR025W] or HST2 [YPL015C]
   Evidence: PMID 17482543

5. NADH kinase, EC 2.7.1.23, 2.7.1.86
   ATP + NADH -> ADP + H+ + NADPH  (cytoplasm)
   Genes: YEF1 [YEL041W] or UTR1 [YJR049C]
   Evidence: PMID 15978040

6. NADH kinase mitochondrial, EC 2.7.1.23, 2.7.1.86
   ATP + NADH -> ADP + H+ + NADPH  (mitochondrion)
   Genes: YEF1 [YEL041W] or UTR1 [YJR049C] or POS5 [YPL188W]
   Evidence: PMID 15978040

7. NAPRtase, EC 6.3.4.21
   ATP + H+ + nicotinate + PRPP -> ADP + diphosphate + nicotinic acid D-ribonucleotide + phosphate  (mitochondrion)
   Genes: NPT1 [YOR209C]

8. nicotinamide-nucleotide adenylyltransferase, EC 2.7.7.1, 2.7.7.18
   ATP + H+ + NMN -> diphosphate + NAD  (cytoplasm)
   Genes: POF1 [YCL047C] or NMA1 [YLR328W]
   Evidence: PMID 15078171

9. nicotinamide-nucleotide adenylyltransferase, EC 2.7.7.1, 2.7.7.18
   ATP + H+ + NMN -> diphosphate + NAD  (nucleus)
   Genes: NMA2 [YGR010W] or NMA1 [YLR328W]
   Evidence: PMID 15078171

10. nicotinate-nucleotide diphosphorylase (carboxylating), EC 2.4.2.19
   2 H+ + PRPP + quinolinate -> CO2 + diphosphate + nicotinic acid D-ribonucleotide  (cytoplasm)
   Genes: BNA6 [YFR047C]

11. nicotinate-nucleotide adenylyltransferase, EC 2.7.7.1, 2.7.7.18
   ATP + H+ + nicotinic acid D-ribonucleotide -> deamido-NAD(+) + diphosphate  (cytoplasm)
   Genes: NMA2 [YGR010W] or NMA1 [YLR328W]
   Evidence: PMID 15078171

12. NAD synthase, EC 6.3.5.1
   ATP + deamido-NAD(+) + H2O + L-glutamine -> AMP + diphosphate + H+ + L-glutamate + NAD  (cytoplasm)
   Genes: QNS1 [YHR074W]
   Evidence: PMID 12771147

13. purine-nucleoside phosphorylase, EC 2.4.2.1, 2.4.2.28, 3.2.2.3
   nicotinamide riboside + phosphate -> alpha-D-ribose 1-phosphate(2-) + H+ + nicotinamide  (cytoplasm)
   Genes: PNP1 [YLR209C]
   Evidence: PMID 17482543

14. nicotinamidase, EC 3.5.1.19
   H2O + nicotinamide -> ammonium + nicotinate  (cytoplasm)
   Genes: PNC1 [YGL037C]

15. NAPRtase, EC 6.3.4.21
   ATP + H+ + nicotinate + PRPP -> ADP + diphosphate + nicotinic acid D-ribonucleotide + phosphate  (cytoplasm)
   Genes: NPT1 [YOR209C]

16. deamino-NAD diphosphatase, EC 3.6.1.22
   H2O + deamido-NAD(+) -> AMP + 2 H+ + nicotinic acid D-ribonucleotide  (peroxisome)
   Genes: NPY1 [YGL067W]
   Note: New rxns from databases curation (PR #304)

Genes: NPY1, YEF1, UTR1, POS5, SIR2, HST4, HST1, HST3, HST2, QNS1, NPT1, PNC1, POF1, NMA1, NMA2, BNA6, PNP1